One subsystem of Prevotella_sp._TF2-5_[PrespTF25_FD]-draft (thh32/MiMiC2), a genome-scale metabolic model of Prevotella sp.: 7 reactions and 4 genes.

reaction | equation | compartment | EC | gene rule | PMID
3-oxopropanoate:NADP+ oxidoreductase (CoA-malonylating) | NADP + CoA + 3-Oxopropanoate <=> H+ + NADPH + Malonyl-CoA | cytosol | 1.2.1.18 | scaffold00011_43554_44972 | -
(R)-Methylmalonyl-CoA CoA-carbonylmutase | L-methylmalonyl-CoA <=> Succinyl-CoA | cytosol | 5.4.99.2 | scaffold00002_116023_117627 and scaffold00002_114078_115919 | -
Propanoyl-CoA:carbon-dioxide ligase (ADP-forming) | ATP + H2CO3 + Propionyl-CoA => H+ + ADP + Phosphate + D-methylmalonyl-CoA | cytosol | 6.4.1.3 | scaffold00009_44109_42538 | -
Acetyl-CoA carbon-dioxide ligase | Acetyl-CoA + carboxybiotin => Malonyl-CoA + BIOT | cytosol | 2.1.3.15 | scaffold00009_44109_42538 | -
butanoyl-CoA:carbon-dioxide ligase (ADP-forming) | 4 H+ + ATP + H2CO3 + Butyryl-CoA => ADP + Phosphate + Ethylmalonyl-CoA | cytosol | 6.4.1.3 | scaffold00009_44109_42538 | -
biotin-carboxyl-carrier-protein:carbon-dioxide ligase (ADP-forming) | ATP + H2CO3 + Holo-[carboxylase] => H+ + ADP + Phosphate + Carboxybiotin-carboxyl-carrier protein | cytosol | 6.3.4.14 | scaffold00009_44109_42538 | -
Acetyl-CoA:carbon-dioxide ligase (ADP-forming) | Acetyl-CoA + Carboxybiotin-carboxyl-carrier protein => Malonyl-CoA + Holo-[carboxylase] | cytosol | 2.1.3.15 | scaffold00009_44109_42538 | -

Genes: scaffold00011_43554_44972, scaffold00002_116023_117627, scaffold00002_114078_115919, scaffold00009_44109_42538

Subsystem: 3-hydroxypropanoate cycle